One subsystem of iML1515_TRBA (SchubertP/DeleteriousGenes), a genome-scale metabolic model of Escherichia coli str. K-12 substr. MG1655: 3761 reactions and 1466 genes (part 14 of 29).
The model file names no subsystems; reactions are grouped by the subsystem or pathway that their identifiers have in BiGG, VMH, KEGG or MetaCyc, so a group may be only a fragment of its pathway.

1693. PYDXtex_iso1_enzyme concentration (µmol)
   3 macromolecule b0241 (P02932) [outer membrane] + 110.88 fwd efficiency PYDXtex_iso1_enzyme [cytosol] + 110.88 rev efficiency PYDXtex_iso1_enzyme [cytosol] -> 1.053 compartment density for om [outer membrane] + 1.053 compartment density for cell [cell]
   Genes: phoE [b0241]

1694. ACGALtex_iso1_enzyme concentration (µmol)
   3 macromolecule b0241 (P02932) [outer membrane] + 110.88 fwd efficiency ACGALtex_iso1_enzyme [cytosol] + 110.88 rev efficiency ACGALtex_iso1_enzyme [cytosol] -> 1.053 compartment density for om [outer membrane] + 1.053 compartment density for cell [cell]
   Genes: phoE [b0241]

1695. EDA_enzyme concentration (µmol)
   3 macromolecule b1850 (P0A955) [cytosol] + 139.614 fwd efficiency EDA_enzyme [cytosol] -> 0.639 compartment density for c [cytosol] + 0.639 compartment density for cell [cell]
   Genes: eda [b1850]

1696. GPDDA5_enzyme concentration (µmol)
   macromolecule b3449 (P10908) [cytosol] + 12.8462 fwd efficiency GPDDA5_enzyme [cytosol] -> 0.247 compartment density for c [cytosol] + 0.247 compartment density for cell [cell]
   Genes: ugpQ [b3449]

1697. MDDEP2pp_iso5_enzyme concentration (µmol)
   macromolecule b2175 (P0AFV4) [periplasm] + 23.9342 fwd efficiency MDDEP2pp_iso5_enzyme [cytosol] -> 0.188 compartment density for p [periplasm] + 0.188 compartment density for cell [cell]
   Genes: mepS [b2175]

1698. SERD_D_enzyme concentration (µmol)
   macromolecule b2366 (P00926) [cytosol] + 30.492 fwd efficiency SERD_D_enzyme [cytosol] -> 0.442 compartment density for c [cytosol] + 0.442 compartment density for cell [cell]
   Genes: dsdA [b2366]

1699. QUINDHyi_enzyme concentration (µmol)
   2 macromolecule b1692 (P0A6D5) [cytosol] + 60.7306 fwd efficiency QUINDHyi_enzyme [cytosol] -> 0.576 compartment density for c [cytosol] + 0.576 compartment density for cell [cell]
   Genes: ydiB [b1692]

1700. CLtex_iso3_enzyme concentration (µmol)
   macromolecule b1377 (P77747) [outer membrane] + 98.1818 fwd efficiency CLtex_iso3_enzyme [cytosol] + 47.52 rev efficiency CLtex_iso3_enzyme [cytosol] -> 0.377 compartment density for om [outer membrane] + 0.377 compartment density for cell [cell]
   Genes: ompN [b1377]

1701. UAAGDS_enzyme concentration (µmol)
   macromolecule b0085 (P22188) [cytosol] + 8.10448 fwd efficiency UAAGDS_enzyme [cytosol] -> 0.495 compartment density for c [cytosol] + 0.495 compartment density for cell [cell]
   Genes: murE [b0085]

1702. PACCOAL_enzyme concentration (µmol)
   macromolecule b1398 (P76085) [cytosol] + 23.2214 fwd efficiency PACCOAL_enzyme [cytosol] -> 0.437 compartment density for c [cytosol] + 0.437 compartment density for cell [cell]
   Genes: paaK [b1398]

1703. LACZpp_enzyme concentration (µmol)
   macromolecule b2132 (P33363) [periplasm] + 58.909 fwd efficiency LACZpp_enzyme [cytosol] -> 0.765 compartment density for p [periplasm] + 0.765 compartment density for cell [cell]
   Genes: bglX [b2132]

1704. G3PEtex_iso1_enzyme concentration (µmol)
   3 macromolecule b0241 (P02932) [outer membrane] + 110.88 fwd efficiency G3PEtex_iso1_enzyme [cytosol] + 110.88 rev efficiency G3PEtex_iso1_enzyme [cytosol] -> 1.053 compartment density for om [outer membrane] + 1.053 compartment density for cell [cell]
   Genes: phoE [b0241]

1705. SERtex_iso2_enzyme concentration (µmol)
   3 macromolecule b0929 (P02931) [outer membrane] + 586.08 fwd efficiency SERtex_iso2_enzyme [cytosol] + 586.08 rev efficiency SERtex_iso2_enzyme [cytosol] -> 1.086 compartment density for om [outer membrane] + 1.086 compartment density for cell [cell]
   Genes: ompF [b0929]

1706. 3HPPtex_iso3_enzyme concentration (µmol)
   macromolecule b1377 (P77747) [outer membrane] + 47.52 fwd efficiency 3HPPtex_iso3_enzyme [cytosol] + 47.52 rev efficiency 3HPPtex_iso3_enzyme [cytosol] -> 0.377 compartment density for om [outer membrane] + 0.377 compartment density for cell [cell]
   Genes: ompN [b1377]

1707. GLYBt2pp_iso1_enzyme concentration (µmol)
   macromolecule b1801 (P0ABD1) [inner membrane] + 15.84 fwd efficiency GLYBt2pp_iso1_enzyme [cytosol] -> 0.481 compartment density for im [inner membrane] + 0.481 compartment density for cell [cell]
   Genes: yeaV [b1801]

1708. MLTG5_enzyme concentration (µmol)
   2 macromolecule b0403 (P21517) [cytosol] + 116.551 fwd efficiency MLTG5_enzyme [cytosol] -> 1.208 compartment density for c [cytosol] + 1.208 compartment density for cell [cell]
   Genes: malZ [b0403]

1709. DHMPTR_enzyme concentration (µmol)
   4 macromolecule b1606 (P0AFS3) [cytosol] + 112.02 fwd efficiency DHMPTR_enzyme [cytosol] -> 0.96 compartment density for c [cytosol] + 0.96 compartment density for cell [cell]
   Genes: folM [b1606]

1710. NTD8_iso1_enzyme concentration (µmol)
   2 macromolecule b2291 (P76491) [cytosol] + 20.3386 fwd efficiency NTD8_iso1_enzyme [cytosol] -> 0.398 compartment density for c [cytosol] + 0.398 compartment density for cell [cell]
   Genes: yfbR [b2291]

1711. AI2tex_iso4_enzyme concentration (µmol)
   3 macromolecule b2215 (P06996) [outer membrane] + 609.84 fwd efficiency AI2tex_iso4_enzyme [cytosol] + 609.84 rev efficiency AI2tex_iso4_enzyme [cytosol] -> 1.101 compartment density for om [outer membrane] + 1.101 compartment density for cell [cell]
   Genes: ompC [b2215]

1712. 2DGULRGx_enzyme concentration (µmol)
   2 macromolecule b3553 (P37666) [cytosol] + 157.703 fwd efficiency 2DGULRGx_enzyme [cytosol] -> 0.648 compartment density for c [cytosol] + 0.648 compartment density for cell [cell]
   Genes: ghrB [b3553]

1713. RFAMPtpp_iso2_enzyme concentration (µmol)
   6 macromolecule b0463 (P0AE06) [inner membrane] + 3 macromolecule b2470 (P24177) [inner membrane] + 3 macromolecule b3035 (P02930) [inner membrane] + 15.84 fwd efficiency RFAMPtpp_iso2_enzyme [cytosol] -> 6.972 compartment density for im [inner membrane] + 6.972 compartment density for cell [cell]
   Genes: acrA [b0463] and acrD [b2470] and tolC [b3035]

1714. 6D6SPA_enzyme concentration (µmol)
   macromolecule b3881 (P32141) [cytosol] + 34.5154 fwd efficiency 6D6SPA_enzyme [cytosol] -> 0.292 compartment density for c [cytosol] + 0.292 compartment density for cell [cell]
   Genes: yihT [b3881]

1715. CYSDS_iso2_enzyme concentration (µmol)
   4 macromolecule b3708 (P0A853) [cytosol] + 89.4643 fwd efficiency CYSDS_iso2_enzyme [cytosol] -> 1.884 compartment density for c [cytosol] + 1.884 compartment density for cell [cell]
   Genes: tnaA [b3708]

1716. NOtex_iso3_enzyme concentration (µmol)
   macromolecule b1377 (P77747) [outer membrane] + 47.52 rev efficiency NOtex_iso3_enzyme [cytosol] -> 0.377 compartment density for om [outer membrane] + 0.377 compartment density for cell [cell]
   Genes: ompN [b1377]

1717. TSULtex_iso2_enzyme concentration (µmol)
   3 macromolecule b0929 (P02931) [outer membrane] + 435.6 fwd efficiency TSULtex_iso2_enzyme [cytosol] + 435.6 rev efficiency TSULtex_iso2_enzyme [cytosol] -> 1.086 compartment density for om [outer membrane] + 1.086 compartment density for cell [cell]
   Genes: ompF [b0929]

1718. HXAND_enzyme concentration (µmol)
   macromolecule b2866 (Q46799) [cytosol] + macromolecule b2867 (Q46800) [cytosol] + macromolecule b2868 (Q46801) [cytosol] + 43.6075 fwd efficiency HXAND_enzyme [cytosol] -> 1.203 compartment density for c [cytosol] + 1.203 compartment density for cell [cell]
   Genes: xdhA [b2866] and xdhB [b2867] and xdhC [b2868]

1719. CYTDK2_enzyme concentration (µmol)
   macromolecule b2066 (P0A8F4) [cytosol] + 5.17968 fwd efficiency CYTDK2_enzyme [cytosol] -> 0.213 compartment density for c [cytosol] + 0.213 compartment density for cell [cell]
   Genes: udk [b2066]

1720. F1PP_iso2_enzyme concentration (µmol)
   macromolecule b2293 (P77625) [cytosol] + 2.96208 fwd efficiency F1PP_iso2_enzyme [cytosol] -> 0.216 compartment density for c [cytosol] + 0.216 compartment density for cell [cell]
   Genes: hxpA [b2293]

1721. PLIPA1G161pp_enzyme concentration (µmol)
   2 macromolecule b3821 (P0A921) [periplasm] + 232.373 fwd efficiency PLIPA1G161pp_enzyme [cytosol] -> 0.578 compartment density for p [periplasm] + 0.578 compartment density for cell [cell]
   Genes: pldA [b3821]

1722. 2DOXG6PP_iso1_enzyme concentration (µmol)
   macromolecule b0446 (P46891) [cytosol] + 21.7008 fwd efficiency 2DOXG6PP_iso1_enzyme [cytosol] -> 0.272 compartment density for c [cytosol] + 0.272 compartment density for cell [cell]
   Genes: cof [b0446]

1723. CYANST_iso3_enzyme concentration (µmol)
   2 macromolecule b3425 (P0A6V5) [cytosol] + 71.8186 fwd efficiency CYANST_iso3_enzyme [cytosol] -> 0.216 compartment density for c [cytosol] + 0.216 compartment density for cell [cell]
   Genes: glpE [b3425]

1724. FEOXAMtonex_enzyme concentration (µmol)
   macromolecule b0150 (P06971) [inner membrane] + macromolecule b1252 (P02929) [inner membrane] + macromolecule b3005 (P0ABV2) [inner membrane] + macromolecule b3006 (P0ABU7) [inner membrane] + 15.84 fwd efficiency FEOXAMtonex_enzyme [cytosol] -> 1.371 compartment density for im [inner membrane] + 1.371 compartment density for cell [cell]
   Genes: fhuA [b0150] and tonB [b1252] and exbD [b3005] and exbB [b3006]

1725. MLDCP2App_iso1_enzyme concentration (µmol)
   macromolecule b0819 (P0AAX8) [periplasm] + 57.9586 fwd efficiency MLDCP2App_iso1_enzyme [cytosol] -> 0.306 compartment density for p [periplasm] + 0.306 compartment density for cell [cell]
   Genes: ldtB [b0819]

1726. GLYCtex_iso2_enzyme concentration (µmol)
   3 macromolecule b0929 (P02931) [outer membrane] + 586.08 fwd efficiency GLYCtex_iso2_enzyme [cytosol] + 586.08 rev efficiency GLYCtex_iso2_enzyme [cytosol] -> 1.086 compartment density for om [outer membrane] + 1.086 compartment density for cell [cell]
   Genes: ompF [b0929]

1727. LPLIPAL2ATE160_enzyme concentration (µmol)
   macromolecule b3825 (P07000) [cytosol] + 25.5499 fwd efficiency LPLIPAL2ATE160_enzyme [cytosol] -> 0.34 compartment density for c [cytosol] + 0.34 compartment density for cell [cell]
   Genes: pldB [b3825]

1728. NTPP3_iso3_enzyme concentration (µmol)
   2 macromolecule b2781 (P0AEY3) [cytosol] + 19.2298 fwd efficiency NTPP3_iso3_enzyme [cytosol] -> 0.526 compartment density for c [cytosol] + 0.526 compartment density for cell [cell]
   Genes: mazG [b2781]

1729. PGPP161_iso2_enzyme concentration (µmol)
   macromolecule b1278 (P0A924) [cytosol] + 43.0848 fwd efficiency PGPP161_iso2_enzyme [cytosol] -> 0.254 compartment density for c [cytosol] + 0.254 compartment density for cell [cell]
   Genes: pgpB [b1278]

1730. ARBTtex_iso2_enzyme concentration (µmol)
   3 macromolecule b0929 (P02931) [outer membrane] + 586.08 fwd efficiency ARBTtex_iso2_enzyme [cytosol] -> 1.086 compartment density for om [outer membrane] + 1.086 compartment density for cell [cell]
   Genes: ompF [b0929]

1731. HACD6_iso1_enzyme concentration (µmol)
   macromolecule b2341 (P77399) [cytosol] + 3.3264 fwd efficiency HACD6_iso1_enzyme [cytosol] + 3.3264 rev efficiency HACD6_iso1_enzyme [cytosol] -> 0.714 compartment density for c [cytosol] + 0.714 compartment density for cell [cell]
   Genes: fadJ [b2341]

1732. ACGK_enzyme concentration (µmol)
   2 macromolecule b3959 (P0A6C8) [cytosol] + 13.8254 fwd efficiency ACGK_enzyme [cytosol] -> 0.516 compartment density for c [cytosol] + 0.516 compartment density for cell [cell]
   Genes: argB [b3959]

1733. L_LACD3_iso1_enzyme concentration (µmol)
   macromolecule b0306 (P77252) [cytosol] + macromolecule b0307 (P77536) [cytosol] + macromolecule b0308 (P77433) [cytosol] + 22.2235 fwd efficiency L_LACD3_iso1_enzyme [cytosol] -> 0.945 compartment density for c [cytosol] + 0.945 compartment density for cell [cell]
   Genes: ykgE [b0306] and ykgF [b0307] and ykgG [b0308]

1734. KARA1_enzyme concentration (µmol)
   4 macromolecule b3774 (P05793) [cytosol] + 18.7922 fwd efficiency KARA1_enzyme [cytosol] + 20.8803 rev efficiency KARA1_enzyme [cytosol] -> 1.964 compartment density for c [cytosol] + 1.964 compartment density for cell [cell]
   Genes: ilvC [b3774]

1735. HCYSMT_enzyme concentration (µmol)
   macromolecule b0261 (Q47690) [cytosol] + 0.28512 fwd efficiency HCYSMT_enzyme [cytosol] -> 0.31 compartment density for c [cytosol] + 0.31 compartment density for cell [cell]
   Genes: mmuM [b0261]

1736. AIRC2_enzyme concentration (µmol)
   2 macromolecule b0522 (P09029) [cytosol] + 589.088 fwd efficiency AIRC2_enzyme [cytosol] -> 0.71 compartment density for c [cytosol] + 0.71 compartment density for cell [cell]
   Genes: purK [b0522]

1737. PYDXNtex_iso3_enzyme concentration (µmol)
   macromolecule b1377 (P77747) [outer membrane] + 47.52 fwd efficiency PYDXNtex_iso3_enzyme [cytosol] + 47.52 rev efficiency PYDXNtex_iso3_enzyme [cytosol] -> 0.377 compartment density for om [outer membrane] + 0.377 compartment density for cell [cell]
   Genes: ompN [b1377]

1738. UM3PL_enzyme concentration (µmol)
   macromolecule b4233 (P37773) [cytosol] + 12.672 fwd efficiency UM3PL_enzyme [cytosol] -> 0.457 compartment density for c [cytosol] + 0.457 compartment density for cell [cell]
   Genes: mpl [b4233]

1739. H2tex_iso1_enzyme concentration (µmol)
   3 macromolecule b0241 (P02932) [outer membrane] + 110.88 fwd efficiency H2tex_iso1_enzyme [cytosol] + 110.88 rev efficiency H2tex_iso1_enzyme [cytosol] -> 1.053 compartment density for om [outer membrane] + 1.053 compartment density for cell [cell]
   Genes: phoE [b0241]

1740. PGI_enzyme concentration (µmol)
   2 macromolecule b4025 (P0A6T1) [cytosol] + 1100.01 fwd efficiency PGI_enzyme [cytosol] + 141.43 rev efficiency PGI_enzyme [cytosol] -> 1.098 compartment density for c [cytosol] + 1.098 compartment density for cell [cell]
   Genes: pgi [b4025]

1741. LGTHL_enzyme concentration (µmol)
   2 macromolecule b1651 (P0AC81) [cytosol] + 316.578 fwd efficiency LGTHL_enzyme [cytosol] -> 0.27 compartment density for c [cytosol] + 0.27 compartment density for cell [cell]
   Genes: gloA [b1651]

1742. DHDPRy_enzyme concentration (µmol)
   4 macromolecule b0031 (P04036) [cytosol] + 71.9076 fwd efficiency DHDPRy_enzyme [cytosol] -> 1.092 compartment density for c [cytosol] + 1.092 compartment density for cell [cell]
   Genes: dapB [b0031]

1743. GDPTPDP_enzyme concentration (µmol)
   macromolecule b3650 (P0AG24) [cytosol] + 17.028 fwd efficiency GDPTPDP_enzyme [cytosol] -> 0.702 compartment density for c [cytosol] + 0.702 compartment density for cell [cell]
   Genes: spoT [b3650]

1744. DHPS2_enzyme concentration (µmol)
   2 macromolecule b3177 (P0AC13) [cytosol] + 0.895232 fwd efficiency DHPS2_enzyme [cytosol] -> 0.564 compartment density for c [cytosol] + 0.564 compartment density for cell [cell]
   Genes: folP [b3177]

1745. HG2abcpp_enzyme concentration (µmol)
   macromolecule b3469 (P37617) [inner membrane] + 39.6 fwd efficiency HG2abcpp_enzyme [cytosol] -> 0.732 compartment density for im [inner membrane] + 0.732 compartment density for cell [cell]
   Genes: zntA [b3469]

1746. DCMPtex_iso2_enzyme concentration (µmol)
   3 macromolecule b0929 (P02931) [outer membrane] + 435.6 fwd efficiency DCMPtex_iso2_enzyme [cytosol] + 435.6 rev efficiency DCMPtex_iso2_enzyme [cytosol] -> 1.086 compartment density for om [outer membrane] + 1.086 compartment density for cell [cell]
   Genes: ompF [b0929]

1747. AGM4PApp_iso3_enzyme concentration (µmol)
   macromolecule b2817 (P63883) [periplasm] + 3.18384 fwd efficiency AGM4PApp_iso3_enzyme [cytosol] -> 0.417 compartment density for p [periplasm] + 0.417 compartment density for cell [cell]
   Genes: amiC [b2817]

1748. SULFACtex_iso4_enzyme concentration (µmol)
   3 macromolecule b2215 (P06996) [outer membrane] + 435.6 fwd efficiency SULFACtex_iso4_enzyme [cytosol] + 435.6 rev efficiency SULFACtex_iso4_enzyme [cytosol] -> 1.101 compartment density for om [outer membrane] + 1.101 compartment density for cell [cell]
   Genes: ompC [b2215]

1749. N2Otex_iso2_enzyme concentration (µmol)
   3 macromolecule b0929 (P02931) [outer membrane] + 586.08 fwd efficiency N2Otex_iso2_enzyme [cytosol] + 586.08 rev efficiency N2Otex_iso2_enzyme [cytosol] -> 1.086 compartment density for om [outer membrane] + 1.086 compartment density for cell [cell]
   Genes: ompF [b0929]

1750. SCYSDS_enzyme concentration (µmol)
   2 macromolecule b1680 (P77444) [cytosol] + 0.003168 fwd efficiency SCYSDS_enzyme [cytosol] -> 0.812 compartment density for c [cytosol] + 0.812 compartment density for cell [cell]
   Genes: sufS [b1680]

1751. FCLPA_iso1_enzyme concentration (µmol)
   macromolecule b2738 (Q46890) [cytosol] + 13.464 fwd efficiency FCLPA_iso1_enzyme [cytosol] + 13.464 rev efficiency FCLPA_iso1_enzyme [cytosol] -> 0.212 compartment density for c [cytosol] + 0.212 compartment density for cell [cell]
   Genes: ygbL [b2738]

1752. UPLA4FNF_enzyme concentration (µmol)
   macromolecule b2256 (P76472) [cytosol] + 80.8949 fwd efficiency UPLA4FNF_enzyme [cytosol] -> 0.296 compartment density for c [cytosol] + 0.296 compartment density for cell [cell]
   Genes: arnD [b2256]

1753. GLYC2Ptex_iso3_enzyme concentration (µmol)
   macromolecule b1377 (P77747) [outer membrane] + 47.52 fwd efficiency GLYC2Ptex_iso3_enzyme [cytosol] + 47.52 rev efficiency GLYC2Ptex_iso3_enzyme [cytosol] -> 0.377 compartment density for om [outer membrane] + 0.377 compartment density for cell [cell]
   Genes: ompN [b1377]

1754. PAPA180pp_enzyme concentration (µmol)
   macromolecule b1278 (P0A924) [cytosol] + 43.0848 fwd efficiency PAPA180pp_enzyme [cytosol] -> 0.254 compartment density for c [cytosol] + 0.254 compartment density for cell [cell]
   Genes: pgpB [b1278]

1755. DDCAtexi_enzyme concentration (µmol)
   macromolecule b2344 (P10384) [outer membrane] -> 0.446 compartment density for om [outer membrane] + 0.446 compartment density for cell [cell]
   Genes: fadL [b2344]

1756. G3PStex_iso3_enzyme concentration (µmol)
   macromolecule b1377 (P77747) [outer membrane] + 47.52 fwd efficiency G3PStex_iso3_enzyme [cytosol] + 47.52 rev efficiency G3PStex_iso3_enzyme [cytosol] -> 0.377 compartment density for om [outer membrane] + 0.377 compartment density for cell [cell]
   Genes: ompN [b1377]

1757. AGMtex_iso3_enzyme concentration (µmol)
   macromolecule b1377 (P77747) [outer membrane] + 47.52 fwd efficiency AGMtex_iso3_enzyme [cytosol] + 47.52 rev efficiency AGMtex_iso3_enzyme [cytosol] -> 0.377 compartment density for om [outer membrane] + 0.377 compartment density for cell [cell]
   Genes: ompN [b1377]

1758. NACtex_iso2_enzyme concentration (µmol)
   3 macromolecule b0929 (P02931) [outer membrane] + 435.6 fwd efficiency NACtex_iso2_enzyme [cytosol] + 435.6 rev efficiency NACtex_iso2_enzyme [cytosol] -> 1.086 compartment density for om [outer membrane] + 1.086 compartment density for cell [cell]
   Genes: ompF [b0929]

1759. PLIPA2G161pp_enzyme concentration (µmol)
   2 macromolecule b3821 (P0A921) [periplasm] + 232.373 fwd efficiency PLIPA2G161pp_enzyme [cytosol] -> 0.578 compartment density for p [periplasm] + 0.578 compartment density for cell [cell]
   Genes: pldA [b3821]

1760. MOADSUx_enzyme concentration (µmol)
   macromolecule b0784 (P30748) [cytosol] + 2 macromolecule b2530 (P0A6B7) [cytosol] + 22.5878 fwd efficiency MOADSUx_enzyme [cytosol] -> 0.889 compartment density for c [cytosol] + 0.889 compartment density for cell [cell]
   Genes: moaD [b0784] and iscS [b2530]

1761. ECOAH6_iso2_enzyme concentration (µmol)
   macromolecule b3846 (P21177) [cytosol] + 21.083 fwd efficiency ECOAH6_iso2_enzyme [cytosol] + 21.083 rev efficiency ECOAH6_iso2_enzyme [cytosol] -> 0.729 compartment density for c [cytosol] + 0.729 compartment density for cell [cell]
   Genes: fadB [b3846]

1762. SPMDt3pp_enzyme concentration (µmol)
   macromolecule b1599 (P69210) [inner membrane] + macromolecule b1600 (P69212) [inner membrane] + 15.84 fwd efficiency SPMDt3pp_enzyme [cytosol] -> 0.23 compartment density for im [inner membrane] + 0.23 compartment density for cell [cell]
   Genes: mdtI [b1599] and mdtJ [b1600]

1763. MN2tipp_enzyme concentration (µmol)
   macromolecule b1821 (P76264) [inner membrane] + 15.84 fwd efficiency MN2tipp_enzyme [cytosol] -> 0.188 compartment density for im [inner membrane] + 0.188 compartment density for cell [cell]
   Genes: mntP [b1821]

1764. BTNtex_iso4_enzyme concentration (µmol)
   3 macromolecule b2215 (P06996) [outer membrane] + 435.6 fwd efficiency BTNtex_iso4_enzyme [cytosol] + 435.6 rev efficiency BTNtex_iso4_enzyme [cytosol] -> 1.101 compartment density for om [outer membrane] + 1.101 compartment density for cell [cell]
   Genes: ompC [b2215]

1765. GSNK_enzyme concentration (µmol)
   2 macromolecule b0477 (P0AEW6) [cytosol] + 18.2794 fwd efficiency GSNK_enzyme [cytosol] -> 0.868 compartment density for c [cytosol] + 0.868 compartment density for cell [cell]
   Genes: gsk [b0477]

1766. ACACT8r_iso2_enzyme concentration (µmol)
   macromolecule b3845 (P21151) [cytosol] + 5.44896 fwd efficiency ACACT8r_iso2_enzyme [cytosol] + 5.44896 rev efficiency ACACT8r_iso2_enzyme [cytosol] -> 0.387 compartment density for c [cytosol] + 0.387 compartment density for cell [cell]
   Genes: fadA [b3845]

1767. NTP3pp_enzyme concentration (µmol)
   2 macromolecule b0980 (P07102) [periplasm] + 54.1411 fwd efficiency NTP3pp_enzyme [cytosol] -> 0.864 compartment density for p [periplasm] + 0.864 compartment density for cell [cell]
   Genes: appA [b0980]

1768. SPMDtex_iso2_enzyme concentration (µmol)
   3 macromolecule b0929 (P02931) [outer membrane] + 435.6 fwd efficiency SPMDtex_iso2_enzyme [cytosol] + 435.6 rev efficiency SPMDtex_iso2_enzyme [cytosol] -> 1.086 compartment density for om [outer membrane] + 1.086 compartment density for cell [cell]
   Genes: ompF [b0929]

1769. ABUTtex_iso2_enzyme concentration (µmol)
   3 macromolecule b0929 (P02931) [outer membrane] + 586.08 fwd efficiency ABUTtex_iso2_enzyme [cytosol] + 586.08 rev efficiency ABUTtex_iso2_enzyme [cytosol] -> 1.086 compartment density for om [outer membrane] + 1.086 compartment density for cell [cell]
   Genes: ompF [b0929]

1770. FA80ACPHi_enzyme concentration (µmol)
   macromolecule b0404 (P21515) [cytosol] + 4.10256 fwd efficiency FA80ACPHi_enzyme [cytosol] -> 0.193 compartment density for c [cytosol] + 0.193 compartment density for cell [cell]
   Genes: acpH [b0404]

1771. FALDtex_iso1_enzyme concentration (µmol)
   3 macromolecule b0241 (P02932) [outer membrane] + 110.88 fwd efficiency FALDtex_iso1_enzyme [cytosol] + 110.88 rev efficiency FALDtex_iso1_enzyme [cytosol] -> 1.053 compartment density for om [outer membrane] + 1.053 compartment density for cell [cell]
   Genes: phoE [b0241]

1772. NTD2_iso2_enzyme concentration (µmol)
   macromolecule b2744 (P0A840) [cytosol] + 21.3048 fwd efficiency NTD2_iso2_enzyme [cytosol] -> 0.253 compartment density for c [cytosol] + 0.253 compartment density for cell [cell]
   Genes: umpG [b2744]

1773. USHD_enzyme concentration (µmol)
   macromolecule b0524 (P43341) [cytosol] + 12.371 fwd efficiency USHD_enzyme [cytosol] -> 0.24 compartment density for c [cytosol] + 0.24 compartment density for cell [cell]
   Genes: lpxH [b0524]

1774. H2tex_iso4_enzyme concentration (µmol)
   3 macromolecule b2215 (P06996) [outer membrane] + 609.84 fwd efficiency H2tex_iso4_enzyme [cytosol] + 609.84 rev efficiency H2tex_iso4_enzyme [cytosol] -> 1.101 compartment density for om [outer membrane] + 1.101 compartment density for cell [cell]
   Genes: ompC [b2215]

1775. CUtex_iso2_enzyme concentration (µmol)
   3 macromolecule b0929 (P02931) [outer membrane] + 435.6 rev efficiency CUtex_iso2_enzyme [cytosol] -> 1.086 compartment density for om [outer membrane] + 1.086 compartment density for cell [cell]
   Genes: ompF [b0929]

1776. FUM_iso2_enzyme concentration (µmol)
   2 macromolecule b1612 (P0AC33) [cytosol] + 230.48 fwd efficiency FUM_iso2_enzyme [cytosol] + 26.6883 rev efficiency FUM_iso2_enzyme [cytosol] -> 1.096 compartment density for c [cytosol] + 1.096 compartment density for cell [cell]
   Genes: fumA [b1612]

1777. BWCOGDS1_iso1_enzyme concentration (µmol)
   2 macromolecule b3856 (P32125) [cytosol] + macromolecule b3857 (P32173) [cytosol] + 9.63072 fwd efficiency BWCOGDS1_iso1_enzyme [cytosol] -> 0.544 compartment density for c [cytosol] + 0.544 compartment density for cell [cell]
   Genes: mobB [b3856] and mobA [b3857]

1778. HYD1pp_iso3_enzyme concentration (µmol)
   2 macromolecule b2994 (P0ACE0) [inner membrane] + 2 macromolecule b2995 (P37180) [inner membrane] + 2 macromolecule b2996 (P0AAJ8) [inner membrane] + 2 macromolecule b2997 (P69741) [inner membrane] + 15.84 fwd efficiency HYD1pp_iso3_enzyme [cytosol] -> 3.318 compartment density for im [inner membrane] + 3.318 compartment density for cell [cell]
   Genes: hybC [b2994] and hybB [b2995] and hybA [b2996] and hybO [b2997]

1779. FRD3_enzyme concentration (µmol)
   macromolecule b4151 (P0A8Q3) [cytosol] + macromolecule b4152 (P0A8Q0) [cytosol] + macromolecule b4153 (P0AC47) [cytosol] + macromolecule b4154 (P00363) [cytosol] + 17.6774 fwd efficiency FRD3_enzyme [cytosol] -> 1.096 compartment density for c [cytosol] + 1.096 compartment density for cell [cell]
   Genes: frdD [b4151] and frdC [b4152] and frdB [b4153] and frdA [b4154]

1780. RNTR2c2_iso1_enzyme concentration (µmol)
   macromolecule b3924 (P28861) [cytosol] + 2 macromolecule b4237 (P0A9N8) [cytosol] + 2 macromolecule b4238 (P28903) [cytosol] + 6.52608 fwd efficiency RNTR2c2_iso1_enzyme [cytosol] -> 1.98 compartment density for c [cytosol] + 1.98 compartment density for cell [cell]
   Genes: fpr [b3924] and nrdG [b4237] and nrdD [b4238]

1781. ACM6PH_enzyme concentration (µmol)
   2 macromolecule b2428 (P76535) [cytosol] + 27.72 fwd efficiency ACM6PH_enzyme [cytosol] -> 0.596 compartment density for c [cytosol] + 0.596 compartment density for cell [cell]
   Genes: murQ [b2428]

1782. NO3tex_iso4_enzyme concentration (µmol)
   3 macromolecule b2215 (P06996) [outer membrane] + 435.6 fwd efficiency NO3tex_iso4_enzyme [cytosol] + 435.6 rev efficiency NO3tex_iso4_enzyme [cytosol] -> 1.101 compartment density for om [outer membrane] + 1.101 compartment density for cell [cell]
   Genes: ompC [b2215]

1783. MLDCP1App_iso5_enzyme concentration (µmol)
   macromolecule b1990 (P39176) [periplasm] + 27.1814 fwd efficiency MLDCP1App_iso5_enzyme [cytosol] -> 0.31 compartment density for p [periplasm] + 0.31 compartment density for cell [cell]
   Genes: ldtA [b1990]

1784. XYLK_iso1_enzyme concentration (µmol)
   2 macromolecule b0063 (P08204) [cytosol] + 51.0365 fwd efficiency XYLK_iso1_enzyme [cytosol] -> 1.132 compartment density for c [cytosol] + 1.132 compartment density for cell [cell]
   Genes: araB [b0063]

1785. DAPE_enzyme concentration (µmol)
   2 macromolecule b3809 (P0A6K1) [cytosol] + 306.178 fwd efficiency DAPE_enzyme [cytosol] + 275.561 rev efficiency DAPE_enzyme [cytosol] -> 0.548 compartment density for c [cytosol] + 0.548 compartment density for cell [cell]
   Genes: dapF [b3809]

1786. PA161abcpp_enzyme concentration (µmol)
   2 macromolecule b0914 (P60752) [inner membrane] + 39.6 fwd efficiency PA161abcpp_enzyme [cytosol] -> 1.164 compartment density for im [inner membrane] + 1.164 compartment density for cell [cell]
   Genes: msbA [b0914]

1787. GUAPRT_iso1_enzyme concentration (µmol)
   4 macromolecule b0125 (P0A9M2) [cytosol] + 36.1786 fwd efficiency GUAPRT_iso1_enzyme [cytosol] -> 0.712 compartment density for c [cytosol] + 0.712 compartment density for cell [cell]
   Genes: hpt [b0125]

1788. APH140_enzyme concentration (µmol)
   macromolecule b0968 (P0AB65) [cytosol] + 70.5989 fwd efficiency APH140_enzyme [cytosol] -> 0.092 compartment density for c [cytosol] + 0.092 compartment density for cell [cell]
   Genes: yccX [b0968]

1789. TDSK_enzyme concentration (µmol)
   macromolecule b0915 (P27300) [cytosol] + 10.0426 fwd efficiency TDSK_enzyme [cytosol] -> 0.328 compartment density for c [cytosol] + 0.328 compartment density for cell [cell]
   Genes: lpxK [b0915]

1790. DHQTi_enzyme concentration (µmol)
   2 macromolecule b1693 (P05194) [cytosol] + 129.2 fwd efficiency DHQTi_enzyme [cytosol] -> 0.504 compartment density for c [cytosol] + 0.504 compartment density for cell [cell]
   Genes: aroD [b1693]

1791. CBPS_enzyme concentration (µmol)
   macromolecule b0032 (P0A6F1) [cytosol] + macromolecule b0033 (P00968) [cytosol] + 16.4221 fwd efficiency CBPS_enzyme [cytosol] -> 1.455 compartment density for c [cytosol] + 1.455 compartment density for cell [cell]
   Genes: carA [b0032] and carB [b0033]

1792. DGUNC_iso1_enzyme concentration (µmol)
   macromolecule b1025 (P75908) [cytosol] + 8.11008 fwd efficiency DGUNC_iso1_enzyme [cytosol] -> 0.452 compartment density for c [cytosol] + 0.452 compartment density for cell [cell]
   Genes: dgcT [b1025]

1793. CO2tex_iso1_enzyme concentration (µmol)
   3 macromolecule b0241 (P02932) [outer membrane] + 110.88 fwd efficiency CO2tex_iso1_enzyme [cytosol] + 110.88 rev efficiency CO2tex_iso1_enzyme [cytosol] -> 1.053 compartment density for om [outer membrane] + 1.053 compartment density for cell [cell]
   Genes: phoE [b0241]

1794. PE120abcpp_enzyme concentration (µmol)
   2 macromolecule b0914 (P60752) [inner membrane] + 39.6 fwd efficiency PE120abcpp_enzyme [cytosol] -> 1.164 compartment density for im [inner membrane] + 1.164 compartment density for cell [cell]
   Genes: msbA [b0914]

1795. NADH9_iso3_enzyme concentration (µmol)
   macromolecule b1109 (P00393) [cytosol] + 10.8029 fwd efficiency NADH9_iso3_enzyme [cytosol] -> 0.434 compartment density for c [cytosol] + 0.434 compartment density for cell [cell]
   Genes: ndh [b1109]

1796. MOBDabcpp_iso2_enzyme concentration (µmol)
   2 macromolecule b2422 (P16676) [inner membrane] + macromolecule b2423 (P0AEB0) [inner membrane] + macromolecule b2424 (P16701) [inner membrane] + 50 macromolecule b2425 (P16700) [inner membrane] + 0.326443 fwd efficiency MOBDabcpp_iso2_enzyme [cytosol] -> 18.198 compartment density for im [inner membrane] + 18.198 compartment density for cell [cell]
   Genes: cysA [b2422] and cysW [b2423] and cysU [b2424] and cysP [b2425]

1797. FUM_iso1_enzyme concentration (µmol)
   4 macromolecule b1611 (P05042) [cytosol] + 340.558 fwd efficiency FUM_iso1_enzyme [cytosol] + 340.558 rev efficiency FUM_iso1_enzyme [cytosol] -> 1.868 compartment density for c [cytosol] + 1.868 compartment density for cell [cell]
   Genes: fumC [b1611]

1798. ACMUMtex_iso4_enzyme concentration (µmol)
   3 macromolecule b2215 (P06996) [outer membrane] + 435.6 fwd efficiency ACMUMtex_iso4_enzyme [cytosol] -> 1.101 compartment density for om [outer membrane] + 1.101 compartment density for cell [cell]
   Genes: ompC [b2215]

1799. SDPTA_iso5_enzyme concentration (µmol)
   2 macromolecule b3359 (P18335) [cytosol] + 19.4614 fwd efficiency SDPTA_iso5_enzyme [cytosol] + 19.4614 rev efficiency SDPTA_iso5_enzyme [cytosol] -> 0.812 compartment density for c [cytosol] + 0.812 compartment density for cell [cell]
   Genes: argD [b3359]

1800. HPYRP_enzyme concentration (µmol)
   macromolecule b1813 (P43337) [cytosol] + 9.7416 fwd efficiency HPYRP_enzyme [cytosol] -> 0.192 compartment density for c [cytosol] + 0.192 compartment density for cell [cell]
   Genes: nudL [b1813]

1801. GALS3_enzyme concentration (µmol)
   2 macromolecule b4119 (P06720) [cytosol] + 69.4742 fwd efficiency GALS3_enzyme [cytosol] -> 0.902 compartment density for c [cytosol] + 0.902 compartment density for cell [cell]
   Genes: melA [b4119]

1802. UM4PL_enzyme concentration (µmol)
   macromolecule b4233 (P37773) [cytosol] + 12.672 fwd efficiency UM4PL_enzyme [cytosol] -> 0.457 compartment density for c [cytosol] + 0.457 compartment density for cell [cell]
   Genes: mpl [b4233]

1803. XANtex_iso4_enzyme concentration (µmol)
   3 macromolecule b2215 (P06996) [outer membrane] + 609.84 fwd efficiency XANtex_iso4_enzyme [cytosol] + 609.84 rev efficiency XANtex_iso4_enzyme [cytosol] -> 1.101 compartment density for om [outer membrane] + 1.101 compartment density for cell [cell]
   Genes: ompC [b2215]

1804. CURR_enzyme concentration (µmol)
   2 macromolecule b1449 (P76113) [cytosol] + 26.3578 fwd efficiency CURR_enzyme [cytosol] -> 0.69 compartment density for c [cytosol] + 0.69 compartment density for cell [cell]
   Genes: curA [b1449]

1805. LSERDHr_enzyme concentration (µmol)
   4 macromolecule b1539 (P39831) [cytosol] + 28.512 fwd efficiency LSERDHr_enzyme [cytosol] + 28.512 rev efficiency LSERDHr_enzyme [cytosol] -> 0.992 compartment density for c [cytosol] + 0.992 compartment density for cell [cell]
   Genes: ydfG [b1539]

1806. ECOAH7_iso2_enzyme concentration (µmol)
   macromolecule b3846 (P21177) [cytosol] + 21.083 fwd efficiency ECOAH7_iso2_enzyme [cytosol] + 21.083 rev efficiency ECOAH7_iso2_enzyme [cytosol] -> 0.729 compartment density for c [cytosol] + 0.729 compartment density for cell [cell]
   Genes: fadB [b3846]

1807. NTPP11_enzyme concentration (µmol)
   2 macromolecule b2954 (P52061) [cytosol] + 23.9501 fwd efficiency NTPP11_enzyme [cytosol] -> 0.394 compartment density for c [cytosol] + 0.394 compartment density for cell [cell]
   Genes: rdgB [b2954]

1808. LPLIPAL2E141_enzyme concentration (µmol)
   macromolecule b3825 (P07000) [cytosol] + 25.5499 fwd efficiency LPLIPAL2E141_enzyme [cytosol] -> 0.34 compartment density for c [cytosol] + 0.34 compartment density for cell [cell]
   Genes: pldB [b3825]

1809. NTD7_iso2_enzyme concentration (µmol)
   macromolecule b2361 (P76514) [cytosol] + 17.4715 fwd efficiency NTD7_iso2_enzyme [cytosol] -> 0.178 compartment density for c [cytosol] + 0.178 compartment density for cell [cell]
   Genes: yfdR [b2361]

1810. TDPGDH_iso2_enzyme concentration (µmol)
   macromolecule b3788 (P27830) [cytosol] + 26.0726 fwd efficiency TDPGDH_iso2_enzyme [cytosol] -> 0.355 compartment density for c [cytosol] + 0.355 compartment density for cell [cell]
   Genes: rffG [b3788]

1811. ALCD2x_iso2_enzyme concentration (µmol)
   4 macromolecule b1478 (P39451) [cytosol] + 139.836 fwd efficiency ALCD2x_iso2_enzyme [cytosol] + 139.836 rev efficiency ALCD2x_iso2_enzyme [cytosol] -> 1.344 compartment density for c [cytosol] + 1.344 compartment density for cell [cell]
   Genes: adhP [b1478]

1812. NTPP5_iso1_enzyme concentration (µmol)
   macromolecule b1865 (P0AFC0) [cytosol] + 11.6741 fwd efficiency NTPP5_iso1_enzyme [cytosol] -> 0.15 compartment density for c [cytosol] + 0.15 compartment density for cell [cell]
   Genes: nudB [b1865]

1813. HACD5_iso1_enzyme concentration (µmol)
   macromolecule b2341 (P77399) [cytosol] + 3.3264 fwd efficiency HACD5_iso1_enzyme [cytosol] + 3.3264 rev efficiency HACD5_iso1_enzyme [cytosol] -> 0.714 compartment density for c [cytosol] + 0.714 compartment density for cell [cell]
   Genes: fadJ [b2341]

1814. MELIBt3ipp_enzyme concentration (µmol)
   macromolecule b1528 (P31122) [inner membrane] + 15.84 fwd efficiency MELIBt3ipp_enzyme [cytosol] -> 0.396 compartment density for im [inner membrane] + 0.396 compartment density for cell [cell]
   Genes: ydeA [b1528]

1815. PGP181abcpp_enzyme concentration (µmol)
   2 macromolecule b0914 (P60752) [inner membrane] + 39.6 fwd efficiency PGP181abcpp_enzyme [cytosol] -> 1.164 compartment density for im [inner membrane] + 1.164 compartment density for cell [cell]
   Genes: msbA [b0914]

1816. GUI1_enzyme concentration (µmol)
   macromolecule b3092 (P0A8G3) [cytosol] + 7.72992 fwd efficiency GUI1_enzyme [cytosol] + 7.72992 rev efficiency GUI1_enzyme [cytosol] -> 0.47 compartment density for c [cytosol] + 0.47 compartment density for cell [cell]
   Genes: uxaC [b3092]

1817. 5MTRtex_iso2_enzyme concentration (µmol)
   3 macromolecule b0929 (P02931) [outer membrane] + 586.08 fwd efficiency 5MTRtex_iso2_enzyme [cytosol] + 586.08 rev efficiency 5MTRtex_iso2_enzyme [cytosol] -> 1.086 compartment density for om [outer membrane] + 1.086 compartment density for cell [cell]
   Genes: ompF [b0929]

1818. LYXtex_iso2_enzyme concentration (µmol)
   3 macromolecule b0929 (P02931) [outer membrane] + 586.08 fwd efficiency LYXtex_iso2_enzyme [cytosol] + 586.08 rev efficiency LYXtex_iso2_enzyme [cytosol] -> 1.086 compartment density for om [outer membrane] + 1.086 compartment density for cell [cell]
   Genes: ompF [b0929]

1819. NAt3pp_iso2_enzyme concentration (µmol)
   macromolecule b1216 (P31801) [inner membrane] + 15.84 fwd efficiency NAt3pp_iso2_enzyme [cytosol] -> 0.366 compartment density for im [inner membrane] + 0.366 compartment density for cell [cell]
   Genes: chaA [b1216]

1820. PCNO_enzyme concentration (µmol)
   2 macromolecule b3253 (P26646) [cytosol] + 12.2285 fwd efficiency PCNO_enzyme [cytosol] + 12.2285 rev efficiency PCNO_enzyme [cytosol] -> 0.648 compartment density for c [cytosol] + 0.648 compartment density for cell [cell]
   Genes: yhdH [b3253]

1821. ALAtpp_enzyme concentration (µmol)
   2 macromolecule b2670 (P64550) [inner membrane] + 15.84 fwd efficiency ALAtpp_enzyme [cytosol] -> 0.298 compartment density for im [inner membrane] + 0.298 compartment density for cell [cell]
   Genes: alaE [b2670]

1822. NTPP2_iso2_enzyme concentration (µmol)
   2 macromolecule b2781 (P0AEY3) [cytosol] + 13.0838 fwd efficiency NTPP2_iso2_enzyme [cytosol] -> 0.526 compartment density for c [cytosol] + 0.526 compartment density for cell [cell]
   Genes: mazG [b2781]

1823. MALTTRabcpp_enzyme concentration (µmol)
   macromolecule b4032 (P68183) [inner membrane] + macromolecule b4033 (P02916) [inner membrane] + 50 macromolecule b4034 (P0AEX9) [inner membrane] + 2 macromolecule b4035 (P68187) [inner membrane] + 39.6 fwd efficiency MALTTRabcpp_enzyme [cytosol] -> 21.352 compartment density for im [inner membrane] + 21.352 compartment density for cell [cell]
   Genes: malG [b4032] and malF [b4033] and malE [b4034] and malK [b4035]

1824. ISETACtex_iso1_enzyme concentration (µmol)
   3 macromolecule b0241 (P02932) [outer membrane] + 110.88 fwd efficiency ISETACtex_iso1_enzyme [cytosol] + 110.88 rev efficiency ISETACtex_iso1_enzyme [cytosol] -> 1.053 compartment density for om [outer membrane] + 1.053 compartment density for cell [cell]
   Genes: phoE [b0241]

Subsystem: Transport